One subsystem of AGORA2 Escherichia coli 2845650, a genome-scale metabolic model of Escherichia coli 2845650, version 2.01: 13 reactions and 13 genes.

- N6-(1,2-Dicarboxyethyl)-AMP <-> AMP + Fumarate in the cytosol. adenylsuccinate lyase (EC 4.3.2.2), encoded by (EC2845650_RS08145 or WP_001718131.1) or (EC2845650_RS08145 or WP_001718131.1).
- (S)-2-[5-Amino-1-(5-phospho-D-ribosyl)imidazole-4-carboxamido]succinate <-> 5-Amino-1-(5-Phospho-D-ribosyl)imidazole-4-carboxamide + Fumarate in the cytosol. adenylosuccinate lyase (EC 4.3.2.2), encoded by (EC2845650_RS08145 or WP_001718131.1) or (WP_001718131.1 or EC2845650_RS08145).
- 10-Formyltetrahydrofolate + 5-Amino-1-(5-Phospho-D-ribosyl)imidazole-4-carboxamide <-> 5-Formamido-1-(5-phospho-D-ribosyl)imidazole-4-carboxamide + 5,6,7,8-Tetrahydrofolate in the cytosol. Phosphoribosylaminoimidazolecarboxamide Formyltransferase (EC 2.1.2.3), encoded by 1116125.3.4718_12.peg.
- H2O + IMP <-> 5-Formamido-1-(5-phospho-D-ribosyl)imidazole-4-carboxamide in the cytosol. IMP Cyclohydrolase (EC 2.1.2.3, 3.5.4.10), encoded by 1116125.3.4718_12.peg.
- L-glutamine + H2O + 5-Phospho-alpha-D-ribose 1-diphosphate -> L-glutamate + Diphosphate + 5-Phospho-beta-D-ribosylamine in the cytosol. Glutamine Phosphoribosyldiphosphate Amidotransferase (EC 2.4.2.14), encoded by 1116125.3.2812.peg.
- ATP + Glycine + 5-Phospho-beta-D-ribosylamine -> ADP + N1-(5-Phospho-D-ribosyl)glycinamide + H+ + phosphate in the cytosol. phosphoribosylglycinamide synthetase (EC 6.3.4.13), encoded by 1116125.3.4717.peg.
- 10-Formyltetrahydrofolate + N1-(5-Phospho-D-ribosyl)glycinamide -> N2-Formyl-N1-(5-phospho-D-ribosyl)glycinamide + H+ + 5,6,7,8-Tetrahydrofolate in the cytosol. phosphoribosylglycinamide formyltransferase, irreversible (EC 2.1.2.2), encoded by 1116125.3.2364_4.peg or 1116125.3.3037_3.peg.
- ATP + N2-Formyl-N1-(5-phospho-D-ribosyl)glycinamide + L-glutamine + H2O -> ADP + 2-(Formamido)-N1-(5-phospho-D-ribosyl)acetamidine + L-glutamate + H+ + phosphate in the cytosol. Phosphoribosylformylglycinamidine Synthase (EC 6.3.5.3), encoded by 1116125.3.3103_5_6.peg or 1116125.3.3103_5_6.peg.
- ATP + 2-(Formamido)-N1-(5-phospho-D-ribosyl)acetamidine -> ADP + 5-amino-1-(5-phospho-D-ribosyl)imidazole + 2 H+ + phosphate in the cytosol. phosphoribosylaminoimidazole synthase (EC 6.3.3.1), encoded by 1116125.3.3036_8.peg.
- 5-amino-1-(5-phospho-D-ribosyl)imidazole + ATP + Bicarbonate -> 5-amino-1-(5-phospho-D-ribosyl)imidazole-4-carboxylate + ADP + H+ + phosphate in the cytosol. Phosphoribosylaminoimidazole carboxylase (EC 4.1.1.21), encoded by 1116125.3.752_9.peg.
- 5-amino-1-(5-phospho-D-ribosyl)imidazole-4-carboxylate + L-aspartate + ATP -> (S)-2-[5-Amino-1-(5-phospho-D-ribosyl)imidazole-4-carboxamido]succinate + ADP + H+ + phosphate in the cytosol. phosphoribosylaminoimidazolesuccinocarboxamide synthase (EC 6.3.2.6), encoded by 1116125.3.3012_10.peg.
- ATP + Formate + N1-(5-Phospho-D-ribosyl)glycinamide -> ADP + N2-Formyl-N1-(5-phospho-D-ribosyl)glycinamide + H+ + phosphate in the cytosol. GAR transformylase-T (EC 2.1.2.-), encoded by EC2845650_RS12125.
- ATP + Inosine -> ADP + H+ + IMP in the cytosol. Insosine Kinase (EC 2.7.1.73), encoded by EC2845650_RS03520.

Subsystem: Purine synthesis